GCA_013393365.1 (dienerlab/2026_strain_course): S-adenosyl-L-methionine cycle II
Organism: an organism or community that the file does not name
6 reactions and 3 genes.

- H2O + S-Adenosyl-homocysteine <-> Homocysteine + Adenosine in the cytosol. S-Adenosyl-L-homocysteine hydrolase (EC 3.13.2.1), encoded by AP022321_1_875.
- Homocysteine + 5-Methyltetrahydropteroyltri-L-glutamate -> L-Methionine + Tetrahydropteroyltri-L-glutamate in the cytosol. 5-Methyltetrahydropteroyltri-L-glutamate:L-homocysteine S-methyltransferase (EC 2.1.1.14), no gene assigned.
- H2O + ATP + L-Methionine -> PPi + Phosphate + H+ + S-Adenosyl-L-methionine in the cytosol. ATP:L-methionine S-adenosyltransferase (EC 2.5.1.6), encoded by AP022321_1_970.
- 5-Methyltetrahydropteroyltri-L-glutamate + Selenohomocysteine <-> Tetrahydropteroyltri-L-glutamate + Selenomethionine in the cytosol. 5-methyltetrahydropteroyltri-L-glutamate:L-selenohomocysteine Se-methyltransferase (EC 2.1.1.13), encoded by AP022321_1_1881.
- H2O + ATP + Selenomethionine -> PPi + Phosphate + H+ + Se-Adenosylselenomethionine in the cytosol. ATP:L-selenomethione S-adenosyltransferase (EC 2.5.1.6), encoded by AP022321_1_970.
- H2O + Se-Adenosylselenohomocysteine <-> Adenosine + Selenohomocysteine in the cytosol. Se-Adenosylselenohomocysteine hydrolase (EC 3.13.2.1), encoded by AP022321_1_875.

Genes: AP022321_1_970, AP022321_1_875, AP022321_1_1881